Organism: Campylobacter fetus subsp. fetus 82-40
Category: Metabolite Pathway / Metabolic
Propagated by homology from SMP0653493

Description
The metabolism of 1-Acyl-sn-glycero-3-phosphoethanolamine compounds represents a tightly coordinated sequence of biosynthetic and degradative processes that connect lipid metabolism with central carbon pathways such as glycolysis. The pathway typically begins with the formation of glycerol 3-phosphate, generated through the NADPH-dependent reduction of dihydroxyacetone phosphate (DHAP) by glycerol-3-phosphate dehydrogenase, linking the lipid pathway to glycolytic intermediates. This glycerol 3-phosphate then serves as a foundational scaffold for phospholipid biosynthesis. In the first acylation step, glycerol-3-phosphate acyltransferase transfers an acyl group from a corresponding acyl-CoA (such as lauroyl-, myristoyl-, or palmitoyl-CoA) to the sn-1 position, producing a lysophosphatidic acid (LysoPA) species. A second acyl chain, typically unsaturated, is added at the sn-2 position by 1-acylglycerol-3-phosphate O-acyltransferase, forming a fully acylated phosphatidic acid (PA). This PA is then activated by CDP-diglyceride synthetase using cytidine triphosphate (CTP) to yield CDP-diacylglycerol (CDP-DG), a key intermediate in the biosynthesis of phospholipids. Through the action of phosphatidylserine synthase, L-serine is incorporated to form phosphatidylserine (PS), which is subsequently decarboxylated by phosphatidylserine decarboxylase to produce phosphatidylethanolamine (PE). This PE can then undergo N-acylation of its ethanolamine headgroup, catalyzed by phospholipase A1, which transfers an additional acyl group (often saturated) from an acyl-CoA to form 1-Acyl-sn-glycero-3-phosphoethanolamine (N-acyl-PE). At this point, the N-acyl-PE molecule may function as a membrane-associated signaling or structural lipid. However, it can also be routed back into central metabolism. Glycerophosphoryl diester phosphodiesterase hydrolyzes the compound to yield 1-acyl-sn-glycerol 3-phosphate, ethanolamine, and a proton. The liberated ethanolamine is further catabolized by ethanolamine ammonia-lyase, which converts it into acetaldehyde and ammonia. Acetaldehyde is then oxidized by acetaldehyde dehydrogenase in the presence of NAD⁺ and Coenzyme A to form acetyl-CoA, a core metabolic intermediate that feeds directly into the TCA cycle or glycolysis via the acetyl-CoA.

Pathway: 1-Acyl-sn-glycero-3-phosphoglycerol (N-C12:0) metabolism (SMP0679236)